ethanol degradation I in an organism or community that the file does not name
Subsystem of GCF_000203855.3_ASM20385v3_genomic (zimmmermann-kogadeeva-group/GEMsembler), a genome-scale metabolic model of an organism or community that the file does not name. It holds 19 reactions and 9 genes.

reaction | equation | compartment | EC | gene rule | PMID
rxn00543_c0: Ethanol:NAD+ oxidoreductase | NAD + Ethanol <=> H+ + NADH + Acetaldehyde | cytosol | 1.1.1.1 | NC_004567.2_3285168_3282628 | -
rxn00171_c0: acetaldehyde:NAD+ oxidoreductase (CoA-acetylating) | NAD + CoA + Acetaldehyde <=> H+ + NADH + Acetyl-CoA | cytosol | 1.2.1.10 | NC_004567.2_3285171_3282625 | -
rxn00763_c0: Glycerol:NAD+ oxidoreductase | NAD + Glycerol <=> H+ + NADH + D-Glyceraldehyde | cytosol | 1.1.1.1 | NC_004567.2_3285168_3282628 or NC_004567.2_2497200_2496424 or NC_004567.2_3018741_3017896 or NC_004567.2_203381_204208 | -
rxn00869_c0: butanal:NAD+ oxidoreductase (CoA-acylating) | NAD + CoA + Butanal <=> H+ + NADH + Butyryl-CoA | cytosol | 1.2.1.57 | NC_004567.2_3285183_3282649 | -
rxn01530_c0: Retinol:NAD+ oxidoreductase | NAD + Retinol <=> H+ + NADH + Retinal | cytosol | 1.1.1.1 | NC_004567.2_3285168_3282628 or NC_004567.2_1520460_1521263 | -
rxn01710_c0: Propane-1,3-diol:NAD+ 1-oxidoreductase | H+ + NADH + Propanal <=> NAD + Optal | cytosol | 1.1.1.1 | NC_004567.2_3285168_3282628 or NC_004567.2_2712741_2713901 | -
rxn01902_c0: Phenylethylalcohol:NAD+ oxidoreductase | NAD + 2-phenylethanol <=> H+ + NADH + alpha-Tolualdehyde | cytosol | 1.1.1.1 | NC_004567.2_3285168_3282628 or NC_004567.2_2716261_2715167 | -
rxn02996_c0: 4-Hydroxyphenylethanol:NAD+ oxidoreductase | NAD + Tyrosol <=> H+ + NADH + 4-Hydroxyphenylacetaldehyde | cytosol | 1.1.1.1 | NC_004567.2_3285168_3282628 or NC_004567.2_2716261_2715167 | -
rxn03282_c0: rxn03282 | NAD + 5beta-Cholestane-3alpha,7alpha,26-triol <=> H+ + NADH + 3alpha,7alpha-Dihydroxy-5beta-cholestan-26-al | cytosol | 1.1.1.1 | NC_004567.2_3285168_3282628 | -
rxn03333_c0: 3,4-Dihydroxyphenylethyleneglycol:NAD+ oxidoreductase | NAD + 3,4-Dihydroxyphenylethyleneglycol <=> H+ + NADH + 3,4-Dihydroxymandelaldehyde | cytosol | 1.1.1.1 | NC_004567.2_3285168_3282628 | -
rxn03955_c0: 3-Methylbutanol:NAD(P) oxidoreductase | NAD + Isoamyl alcohol <=> H+ + NADH + 3-Methylbutanal | cytosol | 1.1.1.1 | NC_004567.2_3285168_3282628 | -
rxn04726_c0: 1-hydroxymethylnaphthalene:NAD+ oxidoreductase | NAD + 1-Naphthalenemethanol <=> H+ + NADH + 1-Naphthaldehyde | cytosol | 1.1.1.1 | NC_004567.2_3285168_3282628 | -
rxn04736_c0: (2-naphthyl)methanol:NAD+ oxidoreductase | NAD + (2-Naphthyl)methanol <=> H+ + NADH + 2-Naphthaldehyde | cytosol | 1.1.1.1 | NC_004567.2_3285168_3282628 | -
rxn04908_c0: Trichloroethanol:NAD+ oxidoreductase | H+ + NADH + Chloral hydrate => H2O + NAD + Trichloroethanol | cytosol | 1.1.1.1 | NC_004567.2_3285168_3282628 | -
rxn11809_c0: alcophosphamide:NAD+ oxidoreductase | H+ + NADH + Aldophosphamide <=> NAD + Alcophosphamide | cytosol | 1.1.1.1 | NC_004567.2_3285168_3282628 | -
rxn11834_c0: 2-phenyl-1,3-propanediol monocarbamate:NAD+ oxidoreductase | NAD + 2-Phenyl-1,3-propanediol monocarbamate <=> H+ + NADH + 3-Carbamoyl-2-phenylpropionaldehyde | cytosol | 1.1.1.1 | NC_004567.2_3285168_3282628 | -
rxn11838_c0: 4-hydroxy-5-phenyltetrahydro-1,3-oxazin-2-one:NAD+ oxidoreductase | NAD + 4-Hydroxy-5-phenyltetrahydro-1,3-oxazin-2-one <=> H+ + NADH + 5-Phenyl-1,3-oxazinane-2,4-dione | cytosol | 1.1.1.1 | NC_004567.2_3285168_3282628 | -
rxn14054_c0: trans-3-Chloro-2-propene-1-ol:NAD+ oxidoreductase | NAD + trans-3-Chloro-2-propene-1-ol <=> H+ + NADH + 3-Chloroallyl aldehyde | cytosol | 1.1.1.1 | NC_004567.2_3285168_3282628 | -
rxn14089_c0: cis-3-Chloro-2-propene-1-ol:NAD+ oxidoreductase | NAD + cis-3-Chloro-2-propene-1-ol <=> H+ + NADH + cis-3-Chloroallyl aldehyde | cytosol | 1.1.1.1 | NC_004567.2_3285168_3282628 | -

Genes: NC_004567.2_3285171_3282625, NC_004567.2_3285168_3282628, NC_004567.2_2497200_2496424, NC_004567.2_3018741_3017896, NC_004567.2_203381_204208, NC_004567.2_3285183_3282649, NC_004567.2_1520460_1521263, NC_004567.2_2712741_2713901, NC_004567.2_2716261_2715167